One subsystem of AGORA2 Staphylococcus aureus M1578, a genome-scale metabolic model of Staphylococcus aureus M1578, version 2.01: 33 reactions and 33 genes.

1. 6-phospho-beta-glucosidase, EC 3.2.1.86
   H2O + Salicin 6-phosphate → 2-(Hydroxymethyl)phenol + D-Glucose 6-phosphate  (cytosol)
   Genes: UES_RS05150

2. alpha-D-Glucose 6-phosphate ketol-isomerase, EC 5.3.1.9
   D-Glucose 6-phosphate ⇌ beta-D-glucose 6-phosphate  (cytosol)
   Genes: UES_RS08495

3. beta-D-Glucose 6-phosphate ketol-isomerase, EC 5.3.1.9
   beta-D-glucose 6-phosphate ⇌ D-Fructose 6-phosphate  (cytosol)
   Genes: UES_RS08495

4. Phosphofructokinase, EC 2.7.1.11
   ATP + D-Fructose 6-phosphate → ADP + D-Fructose 1,6-bisphosphate + H+  (cytosol)
   Genes: 1158506.3.1605_22.peg

5. Fructose-Bisphosphate Aldolase, EC 4.1.2.13
   D-Fructose 1,6-bisphosphate ⇌ Dihydroxyacetone phosphate + Glyceraldehyde 3-phosphate  (cytosol)
   Genes: 1158506.3.2035_5.peg or 1158506.3.2512_4.peg

6. Triose-Phosphate Isomerase, EC 5.3.1.1
   Dihydroxyacetone phosphate ⇌ Glyceraldehyde 3-phosphate  (cytosol)
   Genes: 1158506.3.693_45.peg

7. Glyceraldehyde-3-Phosphate Dehydrogenase, EC 1.2.1.12, 1.2.1.59
   Glyceraldehyde 3-phosphate + NAD+ + phosphate ⇌ 3-Phospho-D-glyceroyl phosphate + H+ + NADH  (cytosol)

8. Acylphosphatase, EC 3.6.1.7
   3-Phospho-D-glyceroyl phosphate + H2O → 3-Phospho-D-glycerate + H+ + phosphate  (cytosol)
   Genes: UES_RS10690

9. Phosphoglycerate Kinase, EC 2.7.2.3
   3-Phospho-D-glycerate + ATP ⇌ 3-Phospho-D-glyceroyl phosphate + ADP  (cytosol)
   Genes: 1158506.3.692_30.peg

10. D-Glyceraldehyde-3-phosphate:NADP+ oxidoreductase(phosphorylating), EC 1.2.1.13, 1.2.1.59
   Glyceraldehyde 3-phosphate + NADP+ + phosphate ⇌ 3-Phospho-D-glyceroyl phosphate + H+ + NADPH  (cytosol)
   Genes: 1158506.3.1594_15.peg or 1158506.3.1850_12.peg

11. Phosphoglycerate Mutase, EC 5.4.2.1, 5.4.2.11, 5.4.2.12
   D-Glycerate 2-phosphate ⇌ 3-Phospho-D-glycerate  (cytosol)
   Genes: 1158506.3.2324_33.peg or 1158506.3.694_34.peg

12. Fructose-Bisphosphatase, EC 3.1.3.11
   D-Fructose 1,6-bisphosphate + H2O → D-Fructose 6-phosphate + phosphate  (cytosol)
   Genes: 1158506.3.2420_9.peg

13. Glucose-6-Phosphate Isomerase, EC 5.3.1.9
   D-Glucose 6-phosphate ⇌ D-Fructose 6-phosphate  (cytosol)
   Genes: 1158506.3.866_27.peg

14. Phosphoglucomutase, EC 5.4.2.2, 5.4.2.5, 5.4.2.8
   D-Glucose 1-phosphate ⇌ D-Glucose 6-phosphate  (cytosol)

15. Salicin 6 phosphate glucohydrolase, EC 3.2.1.86
   H2O + Salicin 6-phosphate → 2-(Hydroxymethyl)phenol + beta-D-glucose 6-phosphate  (cytosol)
   Genes: UES_RS05150

16. Arbutin 6-phosphate glucohydrolase, EC 3.2.1.86
   Arbutin 6-phosphate + H2O → D-Glucose 6-phosphate + Hydroquinone  (cytosol)
   Genes: UES_RS05150

17. Arbutin 6-phosphate glucohydrolase, EC 3.2.1.86
   Arbutin 6-phosphate + H2O → beta-D-glucose 6-phosphate + Hydroquinone  (cytosol)
   Genes: UES_RS05150

18. alcohol dehydrogenase (ethanol), EC 1.1.1.1, 1.1.1.71
   Ethanol + NAD+ ⇌ Acetaldehyde + H+ + NADH  (cytosol)
   Genes: UES_RS04570 or UES_RS06760

19. Aldehyde Dehydrogenase (Acetaldehyde, NAD), EC 1.2.1.3, 1.2.1.5
   Acetaldehyde + H2O + NAD+ → Acetate + 2 H+ + NADH  (cytosol)
   Genes: UES_RS14360 or UES_RS13470

20. Acetyl Coenzyme A Synthetase, EC 6.2.1.1
   Acetate + ATP + CoA → Acetyl-CoA + AMP + Diphosphate  (cytosol)
   Genes: UES_RS12285

21. pyruvate dehydrogenase (dihydrolipoamide) reversible, EC 2.3.1.12
   S-Acetyldihydrolipoamide + CoA ⇌ Acetyl-CoA + dihydrolipoamide  (cytosol)
   Genes: UES_RS09145

22. pyruvate dehydrogenase (dihydrolipoamide dehydrogenase), EC 1.8.1.4
   dihydrolipoamide + NAD+ → H+ + lipoamide + NADH  (cytosol)
   Genes: UES_RS11250 or UES_RS09150 or UES_RS06705

23. Thiamin diphosphate carboxylase
   Acetaldehyde + Thiamine diphosphate ⇌ Hydroxy ethyl Thiamin diphosphate  (cytosol)
   Genes: UES_RS04765

24. aldehyde dehydrogenase D glyceraldehyde NAD
   D-Glyceraldehyde + H2O + NAD+ → D-glycerate + 2 H+ + NADH  (cytosol)
   Genes: UES_RS13470 or UES_RS14360

25. 6-phospho-beta-glucosidase, EC 3.2.1.86
   6-Phospho-beta-D-glucosyl-(1,4)-D-glucose + H2O → D-Glucose 6-phosphate + D-glucose  (cytosol)
   Genes: UES_RS05150

26. aldose 1-epimerase (glucose), reversible, EC 5.1.3.3
   beta D-glucose ⇌ D-glucose  (cytosol)
   Genes: UES_RS15415

27. Hexokinase (D-Glucose:ATP), EC 2.7.1.1, 2.7.1.2
   ATP + D-glucose → ADP + D-Glucose 6-phosphate + H+  (cytosol)
   Genes: UES_RS11390

28. Enolase, EC 4.2.1.11
   D-Glycerate 2-phosphate ⇌ H2O + Phosphoenolpyruvate  (cytosol)
   Genes: 1158506.3.695_3.peg

29. Pyruvate Kinase, EC 2.7.1.40
   ADP + H+ + Phosphoenolpyruvate → ATP + Pyruvate  (cytosol)
   Genes: 1158506.3.1604_36.peg

30. L-Lactate Dehydrogenase, EC 1.1.1.27
   L-lactate + NAD+ ⇌ H+ + NADH + Pyruvate  (cytosol)
   Genes: UES_RS16715 or UES_RS05025

31. fructose-1-phosphate kinase, EC 2.7.1.56
   ATP + D-Fructose 1-phosphate → ADP + D-Fructose 1,6-bisphosphate + H+  (cytosol)
   Genes: UES_RS07225 and UES_RS14725

32. ATPD-glucose 6-phosphotransferase, EC 2.7.1.1
   ATP + beta D-glucose → ADP + beta-D-glucose 6-phosphate + H+  (cytosol)
   Genes: UES_RS11390

33. Phosphofructokinase, EC 2.7.1.11
   ATP + D-Tagatose 6-phosphate → ADP + H+ + D-Tagatose 1,6-biphosphate  (cytosol)
   Genes: (UES_RS07225 and UES_RS14725) or UES_RS12115

Genes: UES_RS05150, UES_RS12285, UES_RS10690, UES_RS04570, UES_RS06760, UES_RS14360, UES_RS13470, 1158506.3.695_3.peg, 1158506.3.2035_5.peg, 1158506.3.2512_4.peg, 1158506.3.2420_9.peg, UES_RS07225, UES_RS14725, UES_RS08495, UES_RS15415, 1158506.3.1594_15.peg, 1158506.3.1850_12.peg, UES_RS11390, UES_RS16715, UES_RS05025, UES_RS09145, UES_RS11250, UES_RS09150, UES_RS06705, 1158506.3.1605_22.peg, UES_RS12115, 1158506.3.866_27.peg, 1158506.3.692_30.peg, 1158506.3.2324_33.peg, 1158506.3.694_34.peg, 1158506.3.1604_36.peg, UES_RS04765, 1158506.3.693_45.peg

Subsystem: Glycolysis/gluconeogenesis